One subsystem of EMBL GEMs Arcobacter faecis AF1078, a genome-scale metabolic model of Arcobacter faecis AF1078: 23 reactions and 8 genes.
The model file names no subsystems; reactions are grouped by the subsystem or pathway that their identifiers have in BiGG, VMH, KEGG or MetaCyc, so a group may be only a fragment of its pathway.

1. Acetyl-CoA carboxylase, EC 6.4.1.2
   Acetyl-CoA + ATP + Bicarbonate → ADP + H+ + Malonyl-CoA + Phosphate  (cytosol)

2. Malonyl-CoA-ACP transacylase, EC 2.3.1.86
   Acyl carrier protein + Malonyl-CoA ⇌ CoA + Malonyl-[acyl-carrier protein]  (cytosol)
   Genes: WP_026806180.1

3. Fatty acid biosynthesis (n-C14:0)
   Acetoacetyl-ACP + 17 H+ + 5 Malonyl-[acyl-carrier protein] + 12 NADPH → 5 Acyl carrier protein + 5 CO2 + 6 H2O + Myristoyl-ACP (n-C14:0ACP) + 12 NADP+  (cytosol)
   Genes: WP_026806632.1 and WP_026806633.1 and WP_026806674.1 and WP_026806746.1

4. Acetyl-CoA ACP transacylase, EC 2.3.1.86
   Acyl carrier protein + Acetyl-CoA ⇌ Acetyl-ACP + CoA  (cytosol)
   Genes: WP_026805106.1 or WP_026805548.1

5. Beta-ketoacyl-ACP synthase, EC 2.3.1.86
   Acetyl-ACP + H+ + Malonyl-[acyl-carrier protein] → Acyl carrier protein + Acetoacetyl-ACP + CO2  (cytosol)
   Genes: WP_026805548.1 or WP_026806633.1

6. Fatty acid biosynthesis (n-C16:0)
   Acetoacetyl-ACP + 20 H+ + 6 Malonyl-[acyl-carrier protein] + 14 NADPH → 6 Acyl carrier protein + 6 CO2 + 7 H2O + 14 NADP+ + Palmitoyl-ACP (n-C16:0ACP)  (cytosol)
   Genes: WP_026806632.1 and WP_026806633.1 and WP_026806674.1 and WP_026806746.1

7. Fatty acid biosynthesis (n-C18:1)
   Acetoacetyl-ACP + 22 H+ + 7 Malonyl-[acyl-carrier protein] + 15 NADPH → 7 Acyl carrier protein + 7 CO2 + 8 H2O + 15 NADP+ + Cis-octadec-11-enoyl-[acyl-carrier protein] (n-C18:1)  (cytosol)
   Genes: WP_026806632.1 and WP_026806633.1 and WP_026806674.1 and WP_026806746.1

8. Beta-ketoacyl-ACP synthase (2), EC 2.3.1.180
   Acetyl-CoA + H+ + Malonyl-[acyl-carrier protein] → Acetoacetyl-ACP + CO2 + CoA  (cytosol)
   Genes: WP_026805106.1 or WP_026805548.1

9. Malonyl-ACP decarboxylase, EC 4.1.1.87
   H+ + Malonyl-[acyl-carrier protein] → Acetyl-ACP + CO2  (cytosol)
   Genes: WP_026805548.1

10. Acyl-CoA dehydrogenase (tetradecanoyl-CoA), EC 1.3.99.3
   FAD + Tetradecanoyl-CoA (n-C14:0CoA) ⇌ FADH2 + Trans-Tetradec-2-enoyl-CoA  (cytosol)

11. 3-cis-2-trans-enoyl-CoA isomerase, EC 5.3.3.8
   Tetradecenoyl-CoA (n-C14:1CoA) ⇌ Trans-Tetradec-2-enoyl-CoA  (cytosol)
   Genes: WP_026805357.1

12. 3-cis-2-trans-enoyl-CoA isomerase, EC 5.3.3.8
   Hexadecenoyl-CoA (n-C16:1CoA) ⇌ Trans-Hexadec-2-enoyl-CoA  (cytosol)
   Genes: WP_026805357.1

13. 3-cis-2-trans-enoyl-CoA isomerase, EC 5.3.3.8
   Octadecenoyl-CoA (n-C18:1CoA) ⇌ Trans-Octadec-2-enoyl-CoA  (cytosol)
   Genes: WP_026805357.1

14. 3-hydroxyacyl-CoA dehydrogenase (acetoacetyl-CoA), EC 1.1.1.35
   Acetoacetyl-CoA + H+ + NADH ⇌ (S)-3-Hydroxybutanoyl-CoA + NAD+  (cytosol)

15. 3-hydroxyacyl-CoA dehydrogenase (acetoacetyl-CoA), EC 1.1.1.35
   (S)-3-Hydroxybutanoyl-CoA + NAD+ → Acetoacetyl-CoA + H+ + NADH  (cytosol)
   Genes: WP_026805357.1

16. 3-hydroxyacyl-CoA dehydrogenase (3-oxohexanoyl-CoA), EC 1.1.1.35
   3-Oxohexanoyl-CoA + H+ + NADH ⇌ (S)-3-Hydroxyhexanoyl-CoA + NAD+  (cytosol)

17. 3-hydroxyacyl-CoA dehydrogenase (3-oxohexanoyl-CoA), EC 1.1.1.35
   (S)-3-Hydroxyhexanoyl-CoA + NAD+ → 3-Oxohexanoyl-CoA + H+ + NADH  (cytosol)
   Genes: WP_026805357.1

18. 3-hydroxyacyl-CoA dehydrogenase (3-oxodecanoyl-CoA), EC 1.1.1.35
   3-Oxodecanoyl-CoA + H+ + NADH ⇌ (S)-3-Hydroxydecanoyl-CoA + NAD+  (cytosol)

19. 3-hydroxyacyl-CoA dehydrogenase (3-oxodecanoyl-CoA), EC 1.1.1.35
   (S)-3-Hydroxydecanoyl-CoA + NAD+ → 3-Oxodecanoyl-CoA + H+ + NADH  (cytosol)
   Genes: WP_026805357.1

20. 3-hydroxyacyl-CoA dehydrogenase (3-oxododecanoyl-CoA), EC 1.1.1.35
   3-Oxododecanoyl-CoA + H+ + NADH ⇌ (S)-3-Hydroxydodecanoyl-CoA + NAD+  (cytosol)

21. 3-hydroxyacyl-CoA dehydrogenase (3-oxododecanoyl-CoA), EC 1.1.1.35
   (S)-3-Hydroxydodecanoyl-CoA + NAD+ → 3-Oxododecanoyl-CoA + H+ + NADH  (cytosol)
   Genes: WP_026805357.1

22. 3-hydroxyacyl-CoA dehydrogenase (3-oxooctadecanoyl-CoA), peroxisomal, EC 1.1.1.35
   3-Oxooctadecanoyl-CoA + H+ + NADH ⇌ (S)-3-Hydroxyoctadecanoyl-CoA + NAD+  (cytosol)

23. 3-hydroxyacyl-CoA dehydrogenase (3-oxooctadecanoyl-CoA), EC 1.1.1.35
   (S)-3-Hydroxyoctadecanoyl-CoA + NAD+ → 3-Oxooctadecanoyl-CoA + H+ + NADH  (cytosol)
   Genes: WP_026805357.1

Genes: WP_026805106.1, WP_026805548.1, WP_026806632.1, WP_026806633.1, WP_026806674.1, WP_026806746.1, WP_026805357.1, WP_026806180.1

Subsystem: Membrane Lipid Metabolism